One subsystem of YH_bin_27_pep (JianfengLiu1/Biohydrogen_GEMs_iMeta), a genome-scale metabolic model of an organism or community that the file does not name: 9 reactions and 4 genes.
The model file names no subsystems; reactions are grouped by the subsystem or pathway that their identifiers have in BiGG, VMH, KEGG or MetaCyc, so a group may be only a fragment of its pathway.

reaction | equation | compartment | EC | gene rule | PMID
O3-Acetyl-L-serine acetate-lyase (adding hydrogen sulfide) | O-Acetyl-L-serine + Reduced thioredoxin + Thiosulfate => Acetate + L-Cysteine + Sulfite + Oxidized thioredoxin + H+ | cytosol | - | - | -
Aminopeptidase | Gly asn L + H2O <=> L-Asparagine + Glycine | cytosol | - | YH_bin_27_GM000554 | -
Aspartate-semialdehyde dehydrogenase | 4-Phospho-L-aspartate + Nicotinamide adenine dinucleotide phosphate - reduced + H+ <=> L-Aspartate 4-semialdehyde + Nicotinamide adenine dinucleotide phosphate + Phosphate | cytosol | - | - | -
Homoserine kinase | ATP + L-Homoserine => ADP + O-Phospho-L-homoserine + H+ | cytosol | - | - | -
Threonine synthase | H2O + O-Phospho-L-homoserine => Phosphate + L-Threonine | cytosol | - | YH_bin_27_GM001302 | -
5-methyltetrahydropteroyltriglutamate methyltransferase | S-Adenosyl-L-homocysteine + H+ + 5 Methyltetrahydropteroyltri L glutamate C25H36N8O12 <=> S-Adenosyl-L-methionine + Tetrahydropteroyltri L glutamate C24H34N8O12 | cytosol | - | - | -
Ornithine carbamoyltransferase | Carbamoyl phosphate + Ornithine <=> L-Citrulline + H+ + Phosphate | cytosol | - | YH_bin_27_GM001635 | -
Pyridoxal-5-phosphate synthase | Glyceraldehyde 3-phosphate + L-Glutamine + Alpha-D-Ribose 5-phosphate => L-Glutamate + 3 H2O + H+ + Phosphate + Pyridoxal 5'-phosphate | cytosol | - | YH_bin_27_GM000065 | -
Pyridoxal-5-phosphate synthase | Glyceraldehyde 3-phosphate + L-Glutamine + D-Ribulose 5-phosphate => L-Glutamate + 3 H2O + H+ + Phosphate + Pyridoxal 5'-phosphate | cytosol | - | YH_bin_27_GM000065 | -

Genes: YH_bin_27_GM000554, YH_bin_27_GM001635, YH_bin_27_GM000065, YH_bin_27_GM001302

Subsystem: Amino Acid Metabolism